Path2Models BMID000000141330: Purine metabolism
Organism: Aromatoleum aromaticum (strain EbN1)
87 reactions and 107 genes.
The model assigns no subsystems; reactions are grouped by the KEGG pathway of their KEGG reaction, so a group may be only a fragment of its pathway. Arrows are two-way because the pipeline did not curate directions.

reaction | equation | compartment | EC | gene rule | PMID
ATP:pyruvate 2-O-phosphotransferase | pyruvate + ATP <=> H(+) + ADP + phosphoenolpyruvate | intracellular | 2.7.1.40 | ebA1105 or ebB37 or ebA3143 or ebA5781 or ebA5830 or MetaCyc_GJTA_595_MONOMER | -
GTP:pyruvate 2-O-phosphotransferase | H(+) + pyruvate + GTP <=> H(+) + GDP(2-) + phosphoenolpyruvate | intracellular | 2.7.1.40 | ebA1105 or ebB37 | -
2'-Deoxyguanosine 5'-diphosphate:oxidized-thioredoxin 2'-oxidoreductase | thioredoxin + GDP(2-) <=> thioredoxin disulfide + H2O + dGDP | intracellular | 1.17.4.1 | ebA4850 | -
ATP:dGMP phosphotransferase | dGDP + ADP <=> ATP + dGMP(2-) | intracellular | 2.7.4.12, 2.7.4.8 | ebA3494 | -
2'-Deoxyguanosine 5'-monophosphate phosphohydrolase | H2O + dGMP(2-) <=> 2'-deoxyguanosine + phosphate | intracellular | 3.1.3.2, 3.1.3.31, 3.1.3.5, 3.1.3.6, 3.6.1.11 | ebA782 | -
dGTP triphosphohydrolase | H2O + dGTP(3-) <=> H(+) + triphosphate(4-) + 2'-deoxyguanosine | intracellular | 3.1.5.1 | ebA2254 | -
ATP:deoxyguanosine 5'-phosphotransferase | H(+) + dGMP(2-) + ADP <=> ATP + 2'-deoxyguanosine | intracellular | 2.7.1.113, 2.7.1.74 | ebA782 or MetaCyc_GJTA_4091_MONOMER | -
Deoxyguanosine:orthophosphate ribosyltransferase | guanine + 2-deoxy-alpha-D-ribose 1-phosphate(2-) <=> 2'-deoxyguanosine + phosphate | intracellular | 2.4.2.1, 2.4.2.4 | MetaCyc_GJTA_3695_MONOMER | -
2'-Deoxyguanosine 5'-triphosphate diphosphohydrolase | H2O + dGTP(3-) <=> H(+) + diphosphate(3-) + dGMP(2-) | intracellular | 3.5.4.25, 3.6.1.-, 3.6.1.19, 3.6.1.23, 3.6.1.55, 3.6.1.56 | c1A234 | -
5-phosphoribosylamine:diphosphate phospho-alpha-D-ribosyltransferase (glutamate-amidating) | H2O + L-glutamine zwitterion + 5-phosphoribosyl diphosphate <=> diphosphate(3-) + 5-phosphonato-D-ribosylaminium(1-) + L-glutamate | intracellular | 2.4.2.14 | ebA4783 or MetaCyc_GJTA_711_MONOMER or MetaCyc_GJTA_2744_MONOMER | -
Xanthosine-5'-phosphate:L-glutamine amido-ligase (AMP-forming) | H2O + 5'-xanthylate(2-) + ATP + L-glutamine zwitterion <=> 2 H(+) + diphosphate(3-) + GMP(3-) + AMP + L-glutamate | intracellular | 6.3.4.1, 6.3.5.2 | ebA6645 or MetaCyc_GJTA_1729_MONOMER or MetaCyc_GJTA_3846_MONOMER | -
5'-Phosphoribosylformylglycinamide:L-glutamine amido-ligase (ADP-forming) | H2O + ATP + L-glutamine zwitterion + N(2)-formyl-N(1)-(5-phospho-D-ribosyl)glycinamide(2-) <=> H(+) + 2-(Formamido)-N1-(5-prime-phosphoribosyl)acetamidine + ADP + L-glutamate + phosphate | intracellular | 6.3.5.3 | ebA6142 or MetaCyc_GJTA_3561_MONOMER | -
2-(Formamido)-N1-(5-phosphoribosyl)acetamidine cyclo-ligase (ADP-forming) | H(+) + ATP + 2-(Formamido)-N1-(5-prime-phosphoribosyl)acetamidine <=> H(+) + 5-amino-1-(5-phosphonato-D-ribosyl)imidazol-3-ium + ADP + phosphate | intracellular | 6.3.3.1 | ebA7104 or MetaCyc_GJTA_4085_MONOMER | -
5-amino-1-(5-phospho-D-ribosyl)imidazole:carbon-dioxide ligase (ADP-forming) | 2 H(+) + 5-carboxylatoamino-1-(5-O-phosphonato-D-ribosyl)imidazole(3-) + ADP + phosphate <=> ATP + 5-amino-1-(5-phosphonato-D-ribosyl)imidazol-3-ium + bicarbonate | intracellular | 6.3.4.18 | ebA114 or MetaCyc_GJTA_65_MONOMER | -
1-(5-phospho-D-ribosyl)-5-amino-4-imidazolecarboxylate carboxy-lyase | 2 H(+) + 5-amino-1-(5-phosphonato-D-ribosyl)imidazole-4-carboxylate <=> CO(2) + 5-amino-1-(5-phosphonato-D-ribosyl)imidazol-3-ium | intracellular | 4.1.1.21 | MetaCyc_GJTA_65_MONOMER or MetaCyc_GJTA_66_MONOMER | -
ATP:carbamate phosphotransferase | 2 H(+) + carbamoyl phosphate(2-) + ADP <=> CO(2) + NH4(+) + ATP | intracellular | 2.7.2.2 | - | -
Xanthosine-5'-phosphate:ammonia ligase (AMP-forming) | 2 H(+) + diphosphate(3-) + GMP(3-) + AMP <=> NH4(+) + 5'-xanthylate(2-) + ATP | intracellular | 6.3.4.1, 6.3.5.2 | ebA6645 or MetaCyc_GJTA_3846_MONOMER | -
Guanine aminohydrolase | H(+) + H2O + guanine <=> NH4(+) + 9H-xanthine | intracellular | 3.5.4.3 | ebA4668 or MetaCyc_GJTA_2675_MONOMER | -
Deoxyadenosine aminohydrolase | H(+) + H2O + 2'-deoxyadenosine <=> NH4(+) + 2'-deoxyinosine | intracellular | 3.5.4.17, 3.5.4.4 | MetaCyc_GJTA_3111_MONOMER | -
Deoxyinosine:orthophosphate ribosyltransferase | hypoxanthine + 2-deoxy-alpha-D-ribose 1-phosphate(2-) <=> phosphate + 2'-deoxyinosine | intracellular | 2.4.2.1, 2.4.2.4 | MetaCyc_GJTA_3695_MONOMER | -
Adenosine aminohydrolase | H(+) + H2O + adenosine <=> NH4(+) + inosine | intracellular | 3.5.4.4 | MetaCyc_GJTA_3111_MONOMER | -
Inosine 5'-monophosphate phosphohydrolase | inosine + phosphate <=> IMP(2-) + H2O | intracellular | 3.1.3.1, 3.1.3.31, 3.1.3.5 | ebA782 | -
IMP:L-aspartate ligase (GDP-forming) | H(+) + IMP(2-) + L-aspartate(1-) + GTP <=> 2 H(+) + GDP(2-) + N(6)-(1,2-dicarboxylatoethyl)-AMP(4-) + phosphate | intracellular | 6.3.4.4 | ebA1249 or MetaCyc_GJTA_680_MONOMER | -
N6-(1,2-dicarboxyethyl)AMP AMP-lyase (fumarate-forming) | AMP + fumarate(2-) <=> N(6)-(1,2-dicarboxylatoethyl)-AMP(4-) | intracellular | 4.3.2.2 | ebA1420 or MetaCyc_GJTA_792_MONOMER | -
ATP:GMP phosphotransferase | H(+) + GMP(3-) + ATP <=> GDP(2-) + ADP | intracellular | 2.7.4.8 | ebA3494 or MetaCyc_GJTA_1987_MONOMER | -
guanosine-3',5'-bis(diphosphate) 3'-diphosphohydrolase | H(+) + guanosine 3',5'-bis(diphosphate) + H2O <=> diphosphate(3-) + GDP(2-) | intracellular | 3.1.7.2 | ebA3497 or MetaCyc_GJTA_1989_MONOMER | -
polyribonucleotide:phosphate guanylyltransferase | A 3'-phosphopolynucleotide + phosphate <=> GDP(2-) + A 3'-phosphopolynucleotide | intracellular | 2.7.7.8 | ebA5846 | -
polyribonucleotide:phosphate adenylyltransferase | A 3'-phosphopolynucleotide + phosphate <=> A 3'-phosphopolynucleotide + ADP | intracellular | 2.7.7.8 | ebA5846 | -
ATP:polynucleotide adenylyltransferase | ATP + A 3'-phosphopolynucleotide <=> diphosphate(3-) + A 3'-phosphopolynucleotide | intracellular | 2.7.7.19, 2.7.7.48, 2.7.7.6 | ebA3495 or ebA3818 or ebA3819 or ebA3853 | -
GTP:RNA guanylyltransferase (DNA-directed) | A 3'-phosphopolynucleotide + GTP <=> diphosphate(3-) + A 3'-phosphopolynucleotide | intracellular | 2.7.7.48, 2.7.7.6 | ebA3495 or ebA3818 or ebA3819 or ebA3853 | -
Deoxyadenosine 5'-triphosphate:DNA deoxynucleotidyltransferase (DNA-directed) | diphosphate(3-) + DNA <=> dATP + DNA | intracellular | 2.7.7.7 | ebA1203 or ebA166 or ebA2847 or ebA3500 or ebA3982 or ebA4383 or ebA4398 or ebA4628 or ebA4923 or ebA5417 or ebA6456 or ebA7175 or p1B347 | -
ATP:dADP phosphotransferase | ATP + dADP <=> dATP + ADP | intracellular | 2.7.4.6 | ebB37 or ebA1105 or MetaCyc_GJTA_695_MONOMER | -
dATP:pyruvate 2-O-phosphotransferase | pyruvate + dATP <=> H(+) + dADP + phosphoenolpyruvate | intracellular | 2.7.1.40 | ebA1105 or ebB37 | -
2'-Deoxyadenosine 5'-diphosphate:oxidized-thioredoxin 2'-oxidoreductase | thioredoxin + ADP <=> thioredoxin disulfide + H2O + dADP | intracellular | 1.17.4.1 | ebA4850 or MetaCyc_GJTA_2794_MONOMER | -
ATP:dAMP phosphotransferase | dADP + ADP <=> ATP + dAMP | intracellular | 2.7.4.11, 2.7.4.3 | ebA5087 | -
2'-Deoxyadenosine 5'-monophosphate phosphohydrolase | H2O + dAMP <=> 2'-deoxyadenosine + phosphate | intracellular | 3.1.3.5 | ebA782 | -
ATP:deoxyadenosine 5'-phosphotransferase | H(+) + dAMP + ADP <=> ATP + 2'-deoxyadenosine | intracellular | 2.7.1.74, 2.7.1.76 | ebA782 | -
Deoxyadenosine:orthophosphate ribosyltransferase | adenine + 2-deoxy-alpha-D-ribose 1-phosphate(2-) <=> 2'-deoxyadenosine + phosphate | intracellular | 2.4.2.1, 2.4.2.4 | - | -
dGTP:pyruvate 2-O-phosphotransferase | pyruvate + dGTP(3-) <=> H(+) + dGDP + phosphoenolpyruvate | intracellular | 2.7.1.40 | ebA1105 or ebB37 | -
ATP:dGDP phosphotransferase | H(+) + ATP + dGDP <=> dGTP(3-) + ADP | intracellular | 2.7.4.6 | ebB37 or ebA1105 or MetaCyc_GJTA_695_MONOMER | -
Deoxyguanosine 5'-triphosphate:DNA deoxynucleotidyltransferase (DNA-directed) | diphosphate(3-) + DNA <=> dGTP(3-) + DNA | intracellular | 2.7.7.7 | ebA1203 or ebA166 or ebA2847 or ebA3500 or ebA3982 or ebA4383 or ebA4398 or ebA4628 or ebA4923 or ebA5417 or ebA6456 or ebA7175 or p1B347 | -
IMP:diphosphate phospho-D-ribosyltransferase | hypoxanthine + 5-phosphoribosyl diphosphate <=> diphosphate(3-) + IMP(2-) | intracellular | 2.4.2.8 | ebA3304 or MetaCyc_GJTA_1879_MONOMER | -
IMP:NAD+ oxidoreductase | H(+) + NADH(2-) + 5'-xanthylate(2-) <=> IMP(2-) + H2O + NAD(+) | intracellular | 1.1.1.205 | ebA6647 or MetaCyc_GJTA_3847_MONOMER | -
Inosine 5'-triphosphate pyrophosphohydrolase | H2O + ITP(3-) <=> H(+) + diphosphate(3-) + IMP(2-) | intracellular | 3.6.1.-, 3.6.1.19, 3.6.1.8 | c1A234 | -
IMP 1,2-hydrolase (decyclizing) | IMP(2-) + H2O <=> 5-formamido-1-(5-phospho-D-ribosyl)imidazole-4-carboxamide(2-) | intracellular | 2.1.2.3, 3.5.4.10 | ebA1153 or MetaCyc_GJTA_620_MONOMER | -
10-Formyltetrahydrofolate:5'-phosphoribosyl-5-amino-4-imidazolecarboxamide formyltransferase | 10-formyltetrahydrofolate(2-) + 5-amino-1-(5-phospho-D-ribosyl)imidazole-4-carboxamide(2-) <=> 5-formamido-1-(5-phospho-D-ribosyl)imidazole-4-carboxamide(2-) + (6S)-5,6,7,8-tetrahydrofolate | intracellular | 2.1.2.3 | ebA1153 or ebA655 or MetaCyc_GJTA_620_MONOMER | -
5-formaminoimidazole-4-carboxamide-1-beta-D-ribofuranosyl 5'-monophosphate synthetase | ATP + 5-amino-1-(5-phospho-D-ribosyl)imidazole-4-carboxamide(2-) + formate <=> 5-formamido-1-(5-phospho-D-ribosyl)imidazole-4-carboxamide(2-) + ADP + phosphate | intracellular | 6.3.4.- | ebA1153 | -
10-Formyltetrahydrofolate:5'-phosphoribosylglycinamide formyltransferase | H(+) + N(2)-formyl-N(1)-(5-phospho-D-ribosyl)glycinamide(2-) + (6S)-5,6,7,8-tetrahydrofolate <=> 10-formyltetrahydrofolate(2-) + N(1)-(5-phospho-D-ribosyl)glycinamide(1-) | intracellular | 2.1.2.2 | ebA655 or ebA1153 or MetaCyc_GJTA_344_MONOMER | -
5-Phospho-D-ribosylamine:glycine ligase (ADP-forming) | H(+) + N(1)-(5-phospho-D-ribosyl)glycinamide(1-) + ADP + phosphate <=> glycine + ATP + 5-phosphonato-D-ribosylaminium(1-) | intracellular | 6.3.4.13 | ebA1155 or MetaCyc_GJTA_621_MONOMER | -
5'-Inosinate phosphoribohydrolase | hypoxanthine + D-ribose 5-phosphate <=> IMP(2-) + H2O | intracellular | 3.2.2.12 | ebA3304 | -
XMP:pyrophosphate phosphoribosyltransferase | 9H-xanthine + 5-phosphoribosyl diphosphate <=> diphosphate(3-) + 5'-xanthylate(2-) | intracellular | 2.4.2.22, 2.4.2.8 | ebA3304 | -
GMP:diphosphate 5-phospho-alpha-D-ribosyltransferase | guanine + 5-phosphoribosyl diphosphate <=> diphosphate(3-) + GMP(3-) | intracellular | 2.4.2.22, 2.4.2.7, 2.4.2.8 | ebA3304 or MetaCyc_GJTA_1879_MONOMER | -
Guanosine 5'-monophosphate phosphohydrolase | guanosine + phosphate <=> GMP(3-) + H2O | intracellular | 3.1.3.1, 3.1.3.2, 3.1.3.25, 3.1.3.31, 3.1.3.5, 3.1.3.6, 3.6.1.11 | ebA782 or MetaCyc_GJTA_412_MONOMER | -
Guanosine 3',5'-cyclic phosphate 5'-nucleotidohydrolase | H2O + 3',5'-cyclic GMP(1-) <=> H(+) + GMP(3-) | intracellular | 3.1.4.17, 3.1.4.35 | ebA1682 | -
GTP diphosphohydrolase (diphosphate-forming) | H2O + GTP <=> H(+) + diphosphate(3-) + GMP(3-) | intracellular | 3.5.4.25, 3.6.1.19, 3.6.1.55, 3.6.1.8, 3.6.1.9 | c1A234 | -
ATP:sulfate adenylyltransferase | H(+) + ATP + sulfate <=> diphosphate(3-) + adenosine 5'-phosphosulfate | intracellular | 2.7.7.4 | ebA2625 or ebA2628 or MetaCyc_GJTA_1497_MONOMER or MetaCyc_GJTA_1495_MONOMER | -
APS:ATP adenylyltransferase | P(1),P(4)-bis(5'-adenosyl) tetraphosphate(4-) + sulfate <=> adenosine 5'-phosphosulfate + ATP | intracellular | 2.7.7.53 | ebA5257 | -
ATP:adenylylsulfate 3'-phosphotransferase | H(+) + 3'-phosphoadenosine-5'-phosphosulfate + ADP <=> adenosine 5'-phosphosulfate + ATP | intracellular | 2.7.1.25 | MetaCyc_GJTA_1497_MONOMER | -
XTP pyrophosphohydrolase | H(+) + diphosphate(3-) + 5'-xanthylate(2-) <=> XTP(3-) + H2O | intracellular | 3.6.1.-, 3.6.1.19 | c1A234 | -
2'-Deoxyinosine-5'-triphosphate pyrophosphohydrolase | dITP + H2O <=> H(+) + diphosphate(3-) + dIMP | intracellular | 3.6.1.-, 3.6.1.19 | c1A234 | -
AMP:diphosphate phospho-D-ribosyltransferase | adenine + 5-phosphoribosyl diphosphate <=> diphosphate(3-) + AMP | intracellular | 2.4.2.7, 2.4.2.8 | - | -
ATP diphosphohydrolase (diphosphate-forming) | H2O + ATP <=> H(+) + diphosphate(3-) + AMP | intracellular | 3.6.1.8, 6.5.1.1, 6.5.1.3 | MetaCyc_GJTA_2481_MONOMER | -
Xanthosine 5'-phosphate phosphohydrolase | H2O + 5'-xanthylate(2-) <=> xanthosine + phosphate | intracellular | 3.1.3.5 | ebA782 | -
Xanthosine:orthophosphate ribosyltransferase | 9H-xanthine + alpha-D-ribose 1-phosphate(2-) <=> xanthosine + phosphate | intracellular | 2.4.2.-, 2.4.2.1 | MetaCyc_GJTA_3695_MONOMER | -
ATP:GDP phosphotransferase | H(+) + GTP + ADP <=> ATP + GDP(2-) | intracellular | 2.7.4.6, 2.7.4.8 | ebB37 or ebA1105 | -
GTP phosphohydrolase | H(+) + H2O + GTP <=> H(+) + GDP(2-) + phosphate | intracellular | 3.6.1.15, 3.6.1.3, 3.6.1.5, 3.6.5.-, 3.6.5.1, 3.6.5.2, 3.6.5.3, 3.6.5.4, 3.6.5.5, 3.6.5.6, 3.6.5.n1 | MetaCyc_GJTA_451_MONOMER or MetaCyc_GJTA_1322_MONOMER or MetaCyc_GJTA_2164_MONOMER or MetaCyc_GJTA_2177_MONOMER | -
inosine:phosphate alpha-D-ribosyltransferase | hypoxanthine + alpha-D-ribose 1-phosphate(2-) <=> inosine + phosphate | intracellular | 2.4.2.1, 2.4.2.15, 2.4.2.44 | MetaCyc_GJTA_3695_MONOMER | -
ATP:D-ribose-5-phosphate diphosphotransferase | H(+) + AMP + 5-phosphoribosyl diphosphate <=> ATP + D-ribose 5-phosphate | intracellular | 2.7.6.1 | ebA1406 or ebA3224 or MetaCyc_GJTA_782_MONOMER or MetaCyc_GJTA_1843_MONOMER | -
D-Ribose 1,5-phosphomutase | alpha-D-ribose 1-phosphate(2-) <=> D-ribose 5-phosphate | intracellular | 5.4.2.2, 5.4.2.7 | ebA996 | -
ADP-ribose ribophosphohydrolase | H2O + ADP-D-ribose <=> 2 H(+) + AMP + D-ribose 5-phosphate | intracellular | 3.6.1.-, 3.6.1.13, 3.6.1.21, 3.6.1.53 | ebA4849 or MetaCyc_GJTA_1782_MONOMER | -
1-(5'-Phosphoribosyl)-5-amino-4-(N-succinocarboxamide)-imidazole AMP-lyase | (2S)-2-[5-amino-1-(5-O-phosphonato-beta-D-ribosyl)imidazole-4-carboxamido]succinate <=> 5-amino-1-(5-phospho-D-ribosyl)imidazole-4-carboxamide(2-) + fumarate(2-) | intracellular | 4.3.2.2 | ebA1420 or MetaCyc_GJTA_792_MONOMER | -
1-(5-Phosphoribosyl)-5-amino-4-carboxyimidazole:L-aspartate ligase (ADP-forming) | H(+) + (2S)-2-[5-amino-1-(5-O-phosphonato-beta-D-ribosyl)imidazole-4-carboxamido]succinate + ADP + phosphate <=> ATP + L-aspartate(1-) + 5-amino-1-(5-phosphonato-D-ribosyl)imidazole-4-carboxylate | intracellular | 6.3.2.6 | ebA1125 or MetaCyc_GJTA_605_MONOMER | -
5-carboxyamino-1-(5-phospho-D-ribosyl)imidazole carboxymutase | 5-amino-1-(5-phosphonato-D-ribosyl)imidazole-4-carboxylate <=> 5-carboxylatoamino-1-(5-O-phosphonato-D-ribosyl)imidazole(3-) | intracellular | 5.4.99.18 | ebA116 or MetaCyc_GJTA_66_MONOMER | -
adenosine 3',5'-phosphate 5'-nucleotidohydrolase | H2O + 3',5'-cyclic AMP(1-) <=> H(+) + AMP | intracellular | 3.1.4.17, 3.1.4.53 | ebA1682 or MetaCyc_GJTA_2384_MONOMER | -
ATP:ADP phosphatransferase | ATP + ADP <=> ATP + ADP | intracellular | 2.4.2.12, 2.7.4.6, 3.6.4.10 | ebB37 or ebA1105 | -
ATP:AMP phosphotransferase | AMP + ATP <=> 2 ADP | intracellular | 2.7.4.3 | ebA5087 or MetaCyc_GJTA_2924_MONOMER | -
ATP:adenosine 5'-phosphotransferase | H(+) + AMP + ADP <=> adenosine + ATP | intracellular | 2.7.1.20, 2.7.1.74 | ebA1485 or ebA782 | -
Adenosine 5'-monophosphate phosphohydrolase | adenosine + phosphate <=> AMP + H2O | intracellular | 3.1.3.1, 3.1.3.2, 3.1.3.31, 3.1.3.5, 3.1.3.6, 3.6.1.11, 3.6.1.5, 3.6.1.9 | ebA782 or ebA1485 | -
Adenosine:phosphate alpha-D-ribosyltransferase | adenosine + phosphate <=> adenine + alpha-D-ribose 1-phosphate(2-) | intracellular | 2.4.2.1, 2.4.2.28 | MetaCyc_GJTA_3695_MONOMER | -
guanosine:phosphate alpha-D-ribosyltransferase | guanine + alpha-D-ribose 1-phosphate(2-) <=> guanosine + phosphate | intracellular | 2.4.2.1, 2.4.2.15 | MetaCyc_GJTA_3695_MONOMER | -
ATP:IDP phosphotransferase | H(+) + ATP + IDP <=> ITP(3-) + ADP | intracellular | 2.7.4.6 | ebB37 | -
guanosine 3'-diphosphate 5'-triphosphate 5'-phosphohydrolase | 2 H(+) + guanosine 3',5'-bis(diphosphate) + phosphate <=> H(+) + guanosine 3'-diphosphate 5'-triphosphate + H2O | intracellular | 3.6.1.11, 3.6.1.40 | ebA6525 or MetaCyc_GJTA_3781_MONOMER | -
ATP:GTP 3'-diphosphotransferase | H(+) + AMP + guanosine 3'-diphosphate 5'-triphosphate <=> ATP + GTP | intracellular | 2.7.6.5 | ebA6528 or MetaCyc_GJTA_1989_MONOMER or MetaCyc_GJTA_3783_MONOMER | -
P1,P4-bis(5'-adenosyl)-tetraphosphate nucleotidebisphosphohydrolase | 2 H(+) + 2 ADP <=> P(1),P(4)-bis(5'-adenosyl) tetraphosphate(4-) + H2O | intracellular | 3.6.1.41 | ebA1627 or MetaCyc_GJTA_906_MONOMER | -
ADP:ATP adenylyltransferase | H(+) + ATP + ADP <=> P(1),P(4)-bis(5'-adenosyl) tetraphosphate(4-) + phosphate | intracellular | 2.7.7.53 | ebA5257 or MetaCyc_GJTA_3023_MONOMER | -
ATP:dIDP phosphotransferase | dIDP + ATP <=> dITP + ADP | intracellular | 2.7.4.6 | ebB37 | -
ATP phosphohydrolase | H2O + ATP <=> H(+) + ADP + phosphate | intracellular | 3.6.3.6 | MetaCyc_GJTA_4414_MONOMER or MetaCyc_GJTA_3131_MONOMER or MetaCyc_GJTA_3816_MONOMER or MetaCyc_GJTA_907_MONOMER or MetaCyc_GJTA_2111_MONOMER or MetaCyc_GJTA_2375_MONOMER or MetaCyc_GJTA_2809_MONOMER or MetaCyc_GJTA_3870_MONOMER | -